KBase model GCF_000317305.3: Purine metabolism
Organism: Mycolicibacterium neoaurum VKM Ac-1815D
53 reactions and 60 genes.
The model file names no subsystems; reactions are grouped by the subsystem or pathway that their identifiers have in BiGG, VMH, KEGG or MetaCyc, so a group may be only a fragment of its pathway.

1. ATP:AMP phosphotransferase (rxn00097_c0), EC 2.7.4.3
   ATP + AMP + H+ ⇌ 2 ADP  (cytosol)
   Genes: D174_RS06800

2. 1-(5-Phospho-D-ribosyl)-5-amino-4-imidazolecarboxylate carboxy-lyase (rxn02938_c0), EC 4.1.1.21
   H+ + 5'-Phosphoribosyl-4-carboxy-5-aminoimidazole → CO2 + AIR  (cytosol)
   Genes: (D174_RS08220 and D174_RS08215) or D174_RS08215 or D174_RS08220

3. 2-(Formamido)-N1-(5-phosphoribosyl)acetamidine cyclo-ligase (ADP-forming) (rxn02937_c0), EC 6.3.3.1
   ATP + 5'-Phosphoribosylformylglycinamidine ⇌ ADP + Phosphate + H+ + AIR  (cytosol)
   Genes: D174_RS23160

4. rxn04457 (rxn04457_c0)
   5-Hydroxy-2-oxo-4-ureido-2,5-dihydro-1H-imidazole-5-carboxylate → CO2 + (R)-Allantoin  (cytosol)

5. Adenosine ribohydrolase (rxn00927_c0), EC 3.2.2.1, 3.2.2.7, 3.2.2.8
   H2O + Adenosine ⇌ D-Ribose + Adenine  (cytosol)
   Genes: D174_RS07445

6. Xanthosine ribohydrolase (rxn01545_c0), EC 3.2.2.1, 3.2.2.8
   H2O + Xanthosine ⇌ D-Ribose + XAN  (cytosol)
   Genes: D174_RS07445

7. Inosine ribohydrolase (rxn01299_c0), EC 3.2.2.1, 3.2.2.2, 3.2.2.8
   H2O + Inosine ⇌ D-Ribose + HYXN  (cytosol)
   Genes: D174_RS07445

8. Guanosine ribohydrolase (rxn01226_c0), EC 3.2.2.1, 3.2.2.8
   H2O + Guanosine ⇌ D-Ribose + Guanine  (cytosol)
   Genes: D174_RS07445

9. guanosine:phosphate alpha-D-ribosyltransferase (rxn01548_c0), EC 2.4.2.1, 2.4.2.15
   Phosphate + Guanosine ⇌ Guanine + Ribose 1-phosphate  (cytosol)
   Genes: D174_RS07880

10. GMP:diphosphate 5-phospho-alpha-D-ribosyltransferase (rxn00915_c0), EC 2.4.2.22, 2.4.2.7, 2.4.2.8
   PRPP + Guanine → PPi + H+ + GMP  (cytosol)
   Genes: D174_RS24570

11. ATP:GMP phosphotransferase (rxn00239_c0), EC 2.7.4.8
   ATP + H+ + GMP ⇌ ADP + GDP  (cytosol)
   Genes: D174_RS12725

12. Deoxyguanosine:orthophosphate ribosyltransferase (rxn01446_c0), EC 2.4.2.1, 2.4.2.4
   Phosphate + Deoxyguanosine ⇌ Guanine + deoxyribose-1-phosphate  (cytosol)
   Genes: D174_RS07880

13. Guanine aminohydrolase (rxn01225_c0), EC 3.5.4.3
   H2O + H+ + Guanine → NH3 + XAN  (cytosol)
   Genes: D174_RS24100

14. hypoxanthine:NAD+ oxidoreductase (rxn01297_c0), EC 1.17.1.4
   H2O + NAD + HYXN ⇌ NADH + H+ + XAN  (cytosol)
   Genes: D174_RS10135 or D174_RS24110 or D174_RS24105 or D174_RS24110

15. xanthine:NAD+ oxidoreductase (rxn01522_c0), EC 1.1.1.204, 1.17.1.4
   H2O + NAD + XAN → NADH + H+ + Urate  (cytosol)
   Genes: D174_RS10135 or (D174_RS24105 and D174_RS24110)

16. XMP:pyrophosphate phosphoribosyltransferase (rxn01544_c0), EC 2.4.2.22, 2.4.2.8
   PRPP + XAN → PPi + H+ + XMP  (cytosol)
   Genes: D174_RS24570

17. IMP:NAD+ oxidoreductase (rxn00834_c0), EC 1.1.1.205
   H2O + NAD + IMP ⇌ NADH + H+ + XMP  (cytosol)
   Genes: D174_RS15485 and D174_RS07370 and D174_RS07365 and D174_RS18615

18. Xanthosine-5'-phosphate:ammonia ligase (AMP-forming) (rxn00916_c0), EC 6.3.4.1, 6.3.5.2
   ATP + NH3 + XMP → PPi + AMP + 3 H+ + GMP  (cytosol)

19. Xanthosine:orthophosphate ribosyltransferase (rxn01649_c0), EC 2.4.2.-, 2.4.2.1
   Phosphate + Xanthosine ⇌ XAN + Ribose 1-phosphate  (cytosol)
   Genes: D174_RS07880

20. inosine:phosphate alpha-D-ribosyltransferase (rxn01358_c0), EC 2.4.2.1, 2.4.2.15
   Phosphate + Inosine ⇌ HYXN + Ribose 1-phosphate  (cytosol)
   Genes: D174_RS07880

21. IMP:diphosphate phospho-D-ribosyltransferase (rxn00836_c0), EC 2.4.2.8
   PRPP + HYXN → PPi + H+ + IMP  (cytosol)
   Genes: D174_RS24570

22. IMP:L-aspartate ligase (GDP-forming) (rxn00838_c0), EC 6.3.4.4
   GTP + L-Aspartate + IMP → Phosphate + GDP + 2 H+ + Adenylosuccinate  (cytosol)
   Genes: D174_RS04500

23. N6-(1,2-dicarboxyethyl)AMP AMP-lyase (fumarate-forming) (rxn00800_c0), EC 4.3.2.2
   Adenylosuccinate ⇌ AMP + Fumarate  (cytosol)
   Genes: D174_RS23310

24. 1-(5'-Phosphoribosyl)-5-amino-4-(N-succinocarboxamide)-imidazole AMP-lyase (rxn03136_c0), EC 4.3.2.2
   SAICAR ⇌ H+ + Fumarate + AICAR  (cytosol)
   Genes: D174_RS23310

25. 10-Formyltetrahydrofolate:5'-phosphoribosyl-5-amino-4-imidazolecarboxamide formyltransferase (rxn03137_c0), EC 2.1.2.3
   10-Formyltetrahydrofolate + AICAR ⇌ Tetrahydrofolate + FAICAR  (cytosol)
   Genes: D174_RS22020

26. 10-Formyltetrahydrofolate:5'-phosphoribosylglycinamide formyltransferase (rxn03004_c0), EC 2.1.2.2
   10-Formyltetrahydrofolate + GAR ⇌ H+ + Tetrahydrofolate + N-Formyl-GAR  (cytosol)
   Genes: D174_RS10310 and D174_RS22025

27. 5'-Phosphoribosylformylglycinamide:L-glutamine amido-ligase (ADP-forming) (rxn03084_c0), EC 6.3.5.3
   H2O + ATP + L-Glutamine + N-Formyl-GAR → ADP + Phosphate + L-Glutamate + H+ + 5'-Phosphoribosylformylglycinamidine  (cytosol)
   Genes: D174_RS23230 and D174_RS23195 and D174_RS23235

28. IMP 1,2-hydrolase (decyclizing) (rxn00832_c0), EC 2.1.2.3, 3.5.4.10
   H2O + IMP ⇌ FAICAR  (cytosol)
   Genes: D174_RS22020

29. Deoxyinosine:orthophosphate ribosyltransferase (rxn01985_c0), EC 2.4.2.1, 2.4.2.4
   Phosphate + Deoxyinosine ⇌ HYXN + deoxyribose-1-phosphate  (cytosol)
   Genes: D174_RS07880

30. Deoxyadenosine:orthophosphate ribosyltransferase (rxn01859_c0), EC 2.4.2.1
   Phosphate + Deoxyadenosine ⇌ Adenine + deoxyribose-1-phosphate  (cytosol)
   Genes: D174_RS07880

31. AMP:diphosphate phospho-D-ribosyltransferase (rxn00139_c0), EC 2.4.2.7, 2.4.2.8
   PRPP + Adenine → PPi + AMP + H+  (cytosol)
   Genes: D174_RS12325

32. Adenosine:phosphate alpha-D-ribosyltransferase (rxn01138_c0), EC 2.4.2.1
   Phosphate + Adenosine ⇌ Adenine + Ribose 1-phosphate  (cytosol)
   Genes: D174_RS07880

33. 5-phosphoribosylamine:diphosphate phospho-alpha-D-ribosyltransferase (glutamate-amidating) (rxn00790_c0), EC 2.4.2.14
   H2O + L-Glutamine + PRPP → PPi + L-Glutamate + H+ + 5-Phosphoribosylamine  (cytosol)
   Genes: D174_RS23170

34. 5-Phospho-D-ribosylamine:glycine ligase (ADP-forming) (rxn02895_c0), EC 6.3.4.13
   ATP + Glycine + 5-Phosphoribosylamine → ADP + Phosphate + H+ + GAR  (cytosol)
   Genes: D174_RS23330

35. ATP:GDP phosphotransferase (rxn00237_c0), EC 2.7.4.6
   ATP + GDP ⇌ ADP + GTP  (cytosol)
   Genes: D174_RS18790

36. ATP:(d)GMP phosphotransferase (rxn01509_c0), EC 2.7.4.12, 2.7.4.8
   ATP + H+ + dGMP ⇌ ADP + dGDP  (cytosol)
   Genes: D174_RS12725

37. ATP:dGDP phosphotransferase (rxn01353_c0), EC 2.7.4.6
   ATP + dGDP ⇌ ADP + dGTP  (cytosol)
   Genes: D174_RS18790

38. dGTP triphosphohydrolase (rxn01352_c0), EC 3.1.5.1
   H2O + dGTP ⇌ Deoxyguanosine + Triphosphate  (cytosol)
   Genes: D174_RS18285

39. 1-(5-Phosphoribosyl)-5-amino-4-carboxyimidazole:L-aspartate ligase (ADP-forming) (rxn03147_c0), EC 6.3.2.6
   ATP + L-Aspartate + 5'-Phosphoribosyl-4-carboxy-5-aminoimidazole → ADP + Phosphate + H+ + SAICAR  (cytosol)
   Genes: D174_RS23270

40. ATP:IDP phosphotransferase (rxn00515_c0), EC 2.7.4.6
   ATP + IDP ⇌ ADP + ITP  (cytosol)
   Genes: D174_RS18790

41. ADPribose ribophosphohydrolase (rxn00775_c0), EC 3.6.1.-, 3.6.1.13, 3.6.1.21
   H2O + ADPribose → AMP + 2 H+ + ribose-5-phosphate  (cytosol)
   Genes: D174_RS20445 and D174_RS16725

42. 2'-Deoxyadenosine 5'-diphosphate:oxidized-thioredoxin 2'-oxidoreductase (rxn05231_c0), EC 1.17.4.1
   ADP + trdrd → H2O + dADP + trdox  (cytosol)
   Genes: D174_RS10025 and D174_RS10095 and D174_RS10020

43. ATP:dAMP phosphotransferase (rxn01127_c0), EC 2.7.4.11, 2.7.4.3
   ATP + H+ + dAMP ⇌ ADP + dADP  (cytosol)
   Genes: D174_RS06800

44. ATP:dADP phosphotransferase (rxn00839_c0), EC 2.7.4.6
   ATP + dADP ⇌ ADP + dATP  (cytosol)
   Genes: D174_RS18790

45. ATP:sulfate adenylyltransferase (rxn00379_c0), EC 2.7.7.4
   ATP + Sulfate ⇌ PPi + APS  (cytosol)
   Genes: (D174_RS19975 and D174_RS03770) or (D174_RS03765 and D174_RS19970)

46. ATP:adenylylsulfate 3'-phosphotransferase (rxn00361_c0), EC 2.7.1.25
   ATP + APS ⇌ ADP + 3-phosphoadenylylsulfate + H+  (cytosol)
   Genes: D174_RS03765

47. ATP:GTP 3'-diphosphotransferase (rxn00303_c0), EC 2.7.6.5
   ATP + GTP ⇌ AMP + 2 H+ + Guanosine 5'-triphosphate,3'-diphosphate  (cytosol)
   Genes: D174_RS12330

48. ATP diphosphate-lyase (cyclizing; 3',5'-cyclic-AMP-forming) (rxn00065_c0), EC 4.6.1.1
   ATP → PPi + H+ + cAMP  (cytosol)
   Genes: (D174_RS19715 and D174_RS17190 and D174_RS05550 and D174_RS24745 and D174_RS06980 and D174_RS17685 and D174_RS20105) or (D174_RS19715 and D174_RS17190 and D174_RS05550 and D174_RS06980 and D174_RS20105 and D174_RS17685 and D174_RS24745)

49. Urea amidohydrolase (rxn00101_c0), EC 3.5.1.5
   H2O + 2 H+ + Urea → CO2 + 2 NH3  (cytosol)
   Genes: (D174_RS15455 and D174_RS22860 and D174_RS15445 and D174_RS22855 and D174_RS15450) or (D174_RS22865 and D174_RS22870 and D174_RS15430 and D174_RS15440 and D174_RS22880 and D174_RS15435)

50. ATP:adenosine 5'-phosphotransferase (rxn00134_c0), EC 2.7.1.20, 2.7.1.74
   ATP + Adenosine ⇌ ADP + AMP + H+  (cytosol)
   Genes: D174_RS17625

51. 2'-Deoxyguanosine 5'-diphosphate:oxidized-thioredoxin 2'-oxidoreductase (rxn05233_c0), EC 1.17.4.1
   GDP + trdrd → H2O + dGDP + trdox  (cytosol)
   Genes: D174_RS10025 and D174_RS10095 and D174_RS10020

52. Deoxyadenosine aminohydrolase (rxn01858_c0), EC 3.5.4.4
   H2O + H+ + Deoxyadenosine → NH3 + Deoxyinosine  (cytosol)
   Genes: D174_RS07830

53. Adenosine aminohydrolase (rxn01137_c0), EC 3.5.4.4
   H2O + H+ + Adenosine → NH3 + Inosine  (cytosol)
   Genes: D174_RS07830